One subsystem of AGORA2 Pseudomonas stutzeri RCH2, a genome-scale metabolic model of Pseudomonas stutzeri RCH2, version 2.01: 3 reactions and 3 genes.
Reactions are grouped by the subsystem they have in other AGORA2 strains.

1. 2,5-dioxopentanoate:NADP+ 5-oxidoreductase, EC 1.2.1.3, 1.2.1.26
   2,5-Dioxopentanoate + Water + Nicotinamide adenine dinucleotide phosphate <-> 2-Oxoglutarate + 2 proton + Nicotinamide adenine dinucleotide phosphate - reduced  (cytoplasm)
   Genes: PSEST_RS01860

2. arabinose-5-phosphate isomerase, EC 5.3.1.13
   D-ribulose 5-phosphate(2-) <-> D-Arabinose 5-phosphate  (cytoplasm)
   Genes: PSEST_RS16070

3. L-ribulose-5-phosphate 3-epimerase
   L-Ribulose 5-phosphate <-> L-Xylulose 5-phosphate  (cytoplasm)
   Genes: 644801.3.3549_38.peg

Genes: PSEST_RS01860, PSEST_RS16070, 644801.3.3549_38.peg

Subsystem: Pentose and glucuronate interconversions